# Triacylglycerol Degradation TG(22:0/18:0/18:3(9Z,12Z,15Z)) (SMP0013925, PW014789)

Organism: Arabidopsis thaliana
Category: Metabolic

## Summary
In higher plants, the primary seed storage reserve is triacylglycerol rather than carbohydrates. Thus, triacylglycerol degradation is an important pathway from which plants obtain energy for growth. First, triacylglycerol lipase, an enzyme localized to the oil body (storage vacuole) membrane, catalyzes the conversion of a triglyceride into a 1,2-diglyceride. Second, the predicted enzyme diglyceride lipase (coloured orange in the image) is theorized to catalyze the conversion of a 1,2-diglyceride iinto a 2-acylglycerol. Third, a 2-acylglycerol is spontaneously converted into a 1-monoglyceride. Fourth, acylhydrolase catalyzes the conversion of a 1-monoglyceride into glycerol. Fifth, glycerol kinase catalyzes the conversion of glycerol into glycerol 3-phosphate. Sixth, glycerol-3-phosphate dehydrogenase (coloured dark green in the image), localized to the mitochondrial inner membrane, catalyzes the conversion of glycerol 3-phosphate into glycerone phosphate.

## Steps
1. Water + TG(22:0/18:0/18:3(9Z,12Z,15Z)) => Alpha-Linolenic acid + Hydrogen Ion + DG(22:0/18:0/0:0); catalyst: triacylglycerol lipase (SDP1); EC 3.1.1.3
2. Water + DG(22:0/18:0/0:0) => Hydrogen Ion + MG(0:0/18:0/0:0) + Behenic acid; catalyst: diglyceride lipase (?); EC 3.1.1.34/3.1.1.79
3. MG(0:0/18:0/0:0) => MG(18:0/0:0/0:0); spontaneous
4. Water + MG(18:0/0:0/0:0) => Glycerol + Stearic acid + Hydrogen Ion; catalyst: acylhydrolase (DSEL); EC 3.1.1.23
5. Glycerol + Adenosine triphosphate <=> Adenosine diphosphate + Hydrogen Ion + Glycerol 3-phosphate; catalyst: glycerol kinase (NHO1); EC 2.7.1.30
6. Transport: Glycerol 3-phosphate [Cytosol] => Glycerol 3-phosphate [Mitochondrial Inner Membrane]; transporter: glycerol 3-phosphate transporter (?)
7. Glycerol 3-phosphate + an electron-transfer quinone => Glycerone phosphate + electron-transfer quinol; catalyst: glycerol-3-phosphate dehydrogenase (SDP6); EC 1.1.5.3

## Linked pathways
diacylglycerol and triacylglycerol biosynthesis via TG(22:0/18:0/18:3(9Z,12Z,15Z))

## Proteins
glycerol kinase (NHO1, Q9M8L4); acylhydrolase (DSEL, O49523); glycerol 3-phosphate transporter (?, Z0Z000); glycerol-3-phosphate dehydrogenase (SDP6, Q9SS48); diglyceride lipase (?, Z0Z000); triacylglycerol lipase (SDP1, Q9LZA6)

## Metabolites
Adenosine diphosphate; Adenosine triphosphate; Alpha-Linolenic acid; Behenic acid; DG(22:0/18:0/0:0); Glycerol; Glycerol 3-phosphate; Glycerone phosphate; Hydrogen Ion; MG(0:0/18:0/0:0); MG(18:0/0:0/0:0); Stearic acid; TG(22:0/18:0/18:3(9Z,12Z,15Z)); Water; an electron-transfer quinone; electron-transfer quinol

## References
PMID 22303259, PMID 21477884, PMID 14756771, PMID 12586344